Pathway: Vitamin B6 metabolism - Lysinibacillus sp. 2017
KEGG pathway lyz00750
Organism: Lysinibacillus sp. 2017 (Prokaryotes > Bacteria > Bacilli > Lysinibacillus)
Genes are placed on KEGG's reference pathway by orthology. The organism may not use every step.
Class: Metabolism > Metabolism of cofactors and vitamins

## Reactions
- 2-Oxo-3-hydroxy-4-phosphobutanoate <=> O-Phospho-4-hydroxy-L-threonine. O-Phospho-4-hydroxy-L-threonine + 2-Oxoglutarate <=> 2-Oxo-3-hydroxy-4-phosphobutanoate + L-Glutamate (R05085, EC 2.6.1.52). Catalysed by phosphoserine aminotransferase: DCE79_15450.
- O-Phospho-4-hydroxy-L-threonine => 4-Hydroxy-L-threonine. O-Phospho-4-hydroxy-L-threonine + H2O <=> 4-Hydroxy-L-threonine + Orthophosphate (R05086, EC 4.2.3.1). Catalysed by threonine synthase: DCE79_17120.
- Pyridoxal => Pyridoxal phosphate. ATP + Pyridoxal <=> ADP + Pyridoxal phosphate (R00174, EC 2.7.1.35). Catalysed by pyridoxine kinase: thiD (DCE79_02065).
- Pyridoxine => Pyridoxine phosphate. ATP + Pyridoxine <=> ADP + Pyridoxine phosphate (R01909, EC 2.7.1.35). Catalysed by pyridoxine kinase: thiD.
- Pyridoxamine => Pyridoxamine phosphate. ATP + Pyridoxamine <=> ADP + Pyridoxamine phosphate (R02493, EC 2.7.1.35). Catalysed by pyridoxine kinase: thiD.
